glycolysis I (from glucose 6-phosphate) in an organism or community that the file does not name
Subsystem of C_scindens_ATCC35704 (cumbof/muODE), a genome-scale metabolic model of an organism or community that the file does not name. It holds 44 reactions and 17 genes.

1. 2-phospho-D-glycerate hydro-lyase (phosphoenolpyruvate-forming) (rxn00459_c0), EC 4.2.1.11
   2-Phospho-D-glycerate <=> H2O + Phosphoenolpyruvate  (cytosol)
   Genes: CP036170_1_2109
   KEGG R00658; MetaNetX MNXR97932

2. ATP:pyruvate 2-O-phosphotransferase (rxn00148_c0), EC 2.7.1.40
   H+ + ADP + Phosphoenolpyruvate => Pyruvate + ATP  (cytosol)
   Genes: CP036170_1_1365 or CP036170_1_2836
   KEGG R00200; MetaNetX MNXR103371

3. ATP:pyruvate,water phosphotransferase (rxn00147_c0), EC 2.7.9.2
   H2O + Pyruvate + ATP => Phosphate + 3 H+ + AMP + Phosphoenolpyruvate  (cytosol)
   KEGG R00199; MetaNetX MNXR103140

4. GTP:pyruvate 2-O-phosphotransferase (rxn00304_c0), EC 2.7.1.40
   H+ + Phosphoenolpyruvate + GDP => Pyruvate + GTP  (cytosol)
   Genes: CP036170_1_1365 or CP036170_1_2836
   KEGG R00430; MetaNetX MNXR100460

5. CTP:pyruvate 2-O-phosphotransferase (rxn00411_c0), EC 2.7.1.40
   H+ + Phosphoenolpyruvate + CDP => Pyruvate + CTP  (cytosol)
   Genes: CP036170_1_1365 or CP036170_1_2836
   KEGG R00572; MetaNetX MNXR103373

6. CTP:D-fructose-6-phosphate 1-phosphotransferase (rxn00554_c0), EC 2.7.1.11
   CTP + D-fructose-6-phosphate => H+ + CDP + D-fructose-1,6-bisphosphate  (cytosol)
   Genes: CP036170_1_1265 or CP036170_1_1400
   KEGG R00767; MetaNetX MNXR106674

7. D-Fructose-1,6-bisphosphate 1-phosphohydrolase (rxn00549_c0), EC 3.1.3.11
   H2O + D-fructose-1,6-bisphosphate => Phosphate + D-fructose-6-phosphate  (cytosol)
   Genes: CP036170_1_35
   KEGG R00762; MetaNetX MNXR106670

8. ATP:D-fructose-6-phosphate 1-phosphotransferase (rxn00545_c0), EC 2.7.1.11
   ATP + D-fructose-6-phosphate => H+ + ADP + D-fructose-1,6-bisphosphate  (cytosol)
   Genes: CP036170_1_1265 or CP036170_1_1400
   KEGG R00756; MetaNetX MNXR106666

9. D-fructose-1,6-bisphosphate D-glyceraldehyde-3-phosphate-lyase (glycerone-phosphate-forming) (rxn00786_c0), EC 4.1.2.13
   D-fructose-1,6-bisphosphate <=> Glycerone-phosphate + Glyceraldehyde3-phosphate  (cytosol)
   Genes: CP036170_1_620 or CP036170_1_625 or CP036170_1_627 or CP036170_1_646
   KEGG R01068; MetaNetX MNXR99459

10. D-glyceraldehyde-3-phosphate aldose-ketose-isomerase (rxn00747_c0), EC 5.3.1.1
   Glyceraldehyde3-phosphate <=> Glycerone-phosphate  (cytosol)
   Genes: CP036170_1_3097
   KEGG R01015; MetaNetX MNXR104918

11. Sedoheptulose 1,7-bisphosphate D-glyceraldehyde-3-phosphate-lyase (rxn01334_c0), EC 4.1.2.13
   Sedoheptulose 1,7-bisphosphate <=> Glycerone-phosphate + D-Erythrose4-phosphate  (cytosol)
   Genes: CP036170_1_620 or CP036170_1_625 or CP036170_1_627 or CP036170_1_646
   KEGG R01829; MetaNetX MNXR99461

12. D-Fructose 1-phosphate D-glyceraldehyde-3-phosphate-lyase (rxn01870_c0), EC 4.1.2.13
   D-fructose-1-phosphate <=> Glycerone-phosphate + D-Glyceraldehyde  (cytosol)
   Genes: CP036170_1_620 or CP036170_1_625 or CP036170_1_627 or CP036170_1_646
   KEGG R02568; MetaNetX MNXR99460

13. beta-D-fructose-1,6-bisphosphate D-glyceraldehyde-3-phosphate-lyase (glycerone-phosphate-forming) (rxn15116_c0), EC 4.1.2.13
   1,6-di-O-phosphonato-beta-D-fructofuranose <=> Glycerone-phosphate + Glyceraldehyde3-phosphate  (cytosol)
   Genes: CP036170_1_620 or CP036170_1_625 or CP036170_1_627 or CP036170_1_646

14. D-Glyceraldehyde-3-phosphate:NAD+ oxidoreductase(phosphorylating) (rxn00781_c0), EC 1.2.1.12
   Phosphate + NAD + Glyceraldehyde3-phosphate <=> H+ + NADH + 1,3-Bisphospho-D-glycerate  (cytosol)
   Genes: CP036170_1_3099 or CP036170_1_3354
   KEGG R01061; MetaNetX MNXR100040

15. ATP:3-phospho-D-glycerate 1-phosphotransferase (rxn01100_c0), EC 2.7.2.3
   ATP + 3-Phosphoglycerate <=> ADP + 1,3-Bisphospho-D-glycerate  (cytosol)
   Genes: CP036170_1_3098
   KEGG R01512; MetaNetX MNXR102538

16. 3-phospho-D-glycerate 1,2-phosphomutase (rxn01216_c0), EC 5.4.2.11
   H+ + 1,3-Bisphospho-D-glycerate => DPG  (cytosol)
   KEGG R01662; MetaNetX MNXR107112

17. 2,3-bisphospho-D-glycerate 2-phosphohydrolase (rxn01104_c0), EC 5.4.2.11
   H2O + DPG => Phosphate + 2 H+ + 3-Phosphoglycerate  (cytosol)

18. 2-Phospho-D-glycerate 2,3-phosphomutase (rxn01106_c0), EC 5.4.2.12
   2-Phospho-D-glycerate <=> 3-Phosphoglycerate  (cytosol)
   Genes: CP036170_1_26 or CP036170_1_3095
   KEGG R01518; MetaNetX MNXR102547

19. UTP:D-fructose-6-phosphate 1-phosphotransferase (rxn00556_c0), EC 2.7.1.11
   UTP + D-fructose-6-phosphate => H+ + UDP + D-fructose-1,6-bisphosphate  (cytosol)
   Genes: CP036170_1_1265 or CP036170_1_1400
   KEGG R00769; MetaNetX MNXR106676

20. ITP:D-fructose-6-phosphate 1-phosphotransferase (rxn00557_c0), EC 2.7.1.11
   ITP + D-fructose-6-phosphate => H+ + IDP + D-fructose-1,6-bisphosphate  (cytosol)
   Genes: CP036170_1_1265 or CP036170_1_1400
   KEGG R00770; MetaNetX MNXR106677

21. ITP:pyruvate 2-O-phosphotransferase (rxn00517_c0), EC 2.7.1.40
   H+ + Phosphoenolpyruvate + IDP => Pyruvate + ITP  (cytosol)
   Genes: CP036170_1_1365 or CP036170_1_2836
   KEGG R00724; MetaNetX MNXR103374

22. ITP:Sedoheptulose 7-phosphate 1-phosphotransferase (rxn01348_c0), EC 2.7.1.11
   ITP + Sedoheptulose7-phosphate => H+ + IDP + Sedoheptulose 1,7-bisphosphate  (cytosol)
   Genes: CP036170_1_1265 or CP036170_1_1400

23. ITP:D-Tagatose 6-phosphate 1-phosphotransferase (rxn02317_c0), EC 2.7.1.11
   ITP + D-Tagatose 6-phosphate => H+ + IDP + D-Tagatose 1,6-biphosphate  (cytosol)
   Genes: CP036170_1_1265 or CP036170_1_1400
   KEGG R03239; MetaNetX MNXR108041

24. ITP:D-fructose-6-phosphate 1-phosphotransferase (rxn15066_c0), EC 2.7.1.11
   ITP + 6-O-phosphonato-beta-D-fructofuranose => H+ + IDP + 1,6-di-O-phosphonato-beta-D-fructofuranose  (cytosol)
   Genes: CP036170_1_1265 or CP036170_1_1400

25. beta-D-Fructose 1,6-bisphosphate 1-phosphohydrolase (rxn15494_c0), EC 3.1.3.11
   H2O + 1,6-di-O-phosphonato-beta-D-fructofuranose => Phosphate + 6-O-phosphonato-beta-D-fructofuranose  (cytosol)
   Genes: CP036170_1_35

26. CTP:D-fructose-6-phosphate 1-phosphotransferase (rxn15063_c0), EC 2.7.1.11
   CTP + 6-O-phosphonato-beta-D-fructofuranose => H+ + CDP + 1,6-di-O-phosphonato-beta-D-fructofuranose  (cytosol)
   Genes: CP036170_1_1265 or CP036170_1_1400

27. Fructose-bisphosphatase (rxn33589_c0), EC 3.1.3.11
   H2O + 1,6-di-O-phosphonato-beta-D-fructofuranose => Phosphate + D-fructose-6-phosphate  (cytosol)
   Genes: CP036170_1_35

28. D-glucose-6-phosphate aldose-ketose-isomerase (rxn00558_c0), EC 5.3.1.9
   D-glucose-6-phosphate <=> D-fructose-6-phosphate  (cytosol)
   Genes: CP036170_1_982
   KEGG R00771; MetaNetX MNXR106678

29. beta-D-Glucose 6-phosphate ketol-isomerase (rxn02380_c0), EC 5.3.1.9
   beta-D-Glucose 6-phosphate <=> D-fructose-6-phosphate  (cytosol)
   Genes: CP036170_1_982

30. UTP:D-fructose-6-phosphate 1-phosphotransferase (rxn15065_c0), EC 2.7.1.11
   UTP + 6-O-phosphonato-beta-D-fructofuranose => H+ + UDP + 1,6-di-O-phosphonato-beta-D-fructofuranose  (cytosol)
   Genes: CP036170_1_1265 or CP036170_1_1400

31. alpha-D-Glucose 6-phosphate ketol-isomerase (rxn15364_c0), EC 5.3.1.9
   6-O-phosphonato-alpha-D-glucopyranose <=> 6-O-phosphonato-beta-D-fructofuranose  (cytosol)
   Genes: CP036170_1_982

32. ATP:D-fructose-6-phosphate 1-phosphotransferase (rxn15493_c0), EC 2.7.1.11
   ATP + 6-O-phosphonato-beta-D-fructofuranose => H+ + ADP + 1,6-di-O-phosphonato-beta-D-fructofuranose  (cytosol)
   Genes: CP036170_1_1265 or CP036170_1_1400

33. CTP:Sedoheptulose 7-phosphate 1-phosphotransferase (rxn01346_c0), EC 2.7.1.11
   CTP + Sedoheptulose7-phosphate => H+ + CDP + Sedoheptulose 1,7-bisphosphate  (cytosol)
   Genes: CP036170_1_1265 or CP036170_1_1400

34. CTP:D-Tagatose 6-phosphate 1-phosphotransferase (rxn02315_c0), EC 2.7.1.11
   CTP + D-Tagatose 6-phosphate => H+ + CDP + D-Tagatose 1,6-biphosphate  (cytosol)
   Genes: CP036170_1_1265 or CP036170_1_1400
   KEGG R03237; MetaNetX MNXR108039

35. UTP:pyruvate 2-O-phosphotransferase (rxn00460_c0), EC 2.7.1.40
   H+ + UDP + Phosphoenolpyruvate => Pyruvate + UTP  (cytosol)
   Genes: CP036170_1_1365 or CP036170_1_2836
   KEGG R00659; MetaNetX MNXR103372

36. UTP:Sedoheptulose 7-phosphate 1-phosphotransferase (rxn01347_c0), EC 2.7.1.11
   UTP + Sedoheptulose7-phosphate => H+ + UDP + Sedoheptulose 1,7-bisphosphate  (cytosol)
   Genes: CP036170_1_1265 or CP036170_1_1400

37. UTP:D-Tagatose 6-phosphate 1-phosphotransferase (rxn02316_c0), EC 2.7.1.11
   UTP + D-Tagatose 6-phosphate => H+ + UDP + D-Tagatose 1,6-biphosphate  (cytosol)
   Genes: CP036170_1_1265 or CP036170_1_1400
   KEGG R03238; MetaNetX MNXR108040

38. dATP:pyruvate 2-O-phosphotransferase (rxn00840_c0), EC 2.7.1.40
   H+ + Phosphoenolpyruvate + dADP => Pyruvate + dATP  (cytosol)
   Genes: CP036170_1_1365 or CP036170_1_2836
   KEGG R01138; MetaNetX MNXR97145

39. dGTP:pyruvate 2-O-phosphotransferase (rxn01354_c0), EC 2.7.1.40
   H+ + Phosphoenolpyruvate + dGDP => Pyruvate + dGTP  (cytosol)
   Genes: CP036170_1_1365 or CP036170_1_2836
   KEGG R01858; MetaNetX MNXR95613

40. NTP:pyruvate O2-phosphotransferase (rxn01667_c0), EC 2.7.1.40
   H+ + Phosphoenolpyruvate + NDP => Pyruvate + NTP  (cytosol)
   Genes: CP036170_1_1365 or CP036170_1_2836
   KEGG R02320; MetaNetX MNXR107441

41. ATP:Sedoheptulose 7-phosphate 1-phosphotransferase (rxn01343_c0), EC 2.7.1.11
   ATP + Sedoheptulose7-phosphate => H+ + ADP + Sedoheptulose 1,7-bisphosphate  (cytosol)
   Genes: CP036170_1_1265 or CP036170_1_1400
   KEGG R01843; MetaNetX MNXR102510

42. alpha-D-Glucose 6-phosphate ketol-isomerase (rxn01977_c0), EC 5.3.1.9
   D-glucose-6-phosphate <=> beta-D-Glucose 6-phosphate  (cytosol)
   Genes: CP036170_1_982

43. ATP:D-tagatose-6-phosphate 1-phosphotransferase (rxn02314_c0), EC 2.7.1.11
   ATP + D-Tagatose 6-phosphate => H+ + ADP + D-Tagatose 1,6-biphosphate  (cytosol)
   Genes: CP036170_1_1265 or CP036170_1_1400
   KEGG R03236; MetaNetX MNXR102509

44. 3-Phospho-D-erythronate hydro-lyase (rxn02936_c0), EC 4.2.1.11
   3-Phospho-D-erythronate <=> H2O + Phosphoenol-4-deoxy-3-tetrulosonate  (cytosol)
   Genes: CP036170_1_2109
   KEGG R04206; MetaNetX MNXR108733